Cardiolipin Biosynthesis CL(i-14:0/19:0/21:0/25:0) (PW333882)

Organism: Mus musculus
Category: Metabolic
Propagated by homology from PW247433

Summary:
Cardiolipin (CL) is an important component of the inner mitochondrial membrane where it constitutes about 20% of the total lipid composition. It is essential for the optimal function of numerous enzymes that are involved in mitochondrial energy metabolism (Wikipedia). Cardiolipin biosynthesis occurs mainly in the mitochondria, but there also exists an alternative synthesis route for CDP-diacylglycerol that takes place in the endoplasmic reticulum. This second route may supplement this pathway. All membrane-localized enzymes are coloured dark green in the image. First, dihydroxyacetone phosphate (or glycerone phosphate) from glycolysis is used by the cytosolic enzyme glycerol-3-phosphate dehydrogenase [NAD(+)] to synthesize sn-glycerol 3-phosphate. Second, the mitochondrial outer membrane enzyme glycerol-3-phosphate acyltransferase esterifies an acyl-group to the sn-1 position of sn-glycerol 3-phosphate to form 1-acyl-sn-glycerol 3-phosphate (lysophosphatidic acid or LPA). Third, the enzyme 1-acyl-sn-glycerol-3-phosphate acyltransferase converts LPA into phosphatidic acid (PA or 1,2-diacyl-sn-glycerol 3-phosphate) by esterifying an acyl-group to the sn-2 position of the glycerol backbone. PA is then transferred to the inner mitochondrial membrane to continue cardiolipin synthesis. Fourth, magnesium-dependent phosphatidate cytidylyltransferase catalyzes the conversion of PA into CDP-diacylglycerol. Fifth, CDP-diacylglycerol--glycerol-3-phosphate 3-phosphatidyltransferase synthesizes phosphatidylglycerophosphate (PGP). Sixth, phosphatidylglycerophosphatase and protein-tyrosine phosphatase dephosphorylates PGP to form phosphatidylglycerol (PG). Last, cardiolipin synthase catalyzes the synthesis of cardiolipin by transferring a phosphatidyl group from a second CDP-diacylglycerol to PG. It requires a divalent metal cation cofactor.

Reactions among these elements:
1. Dihydroxyacetone phosphate + NADH => Glycerol 3-phosphate + NAD; catalysed by Glycerol-3-phosphate dehydrogenase [NAD(+)], cytoplasmic (Gpd1)
2. Isotetradecanoyl-CoA + Glycerol 3-phosphate => Coenzyme A + LysoPA(i-14:0/0:0); catalysed by Glycerol-3-phosphate acyltransferase

Proteins:
Glycerol-3-phosphate dehydrogenase [NAD(+)], cytoplasmic (Gpd1, P13707); Glycerol-3-phosphate dehydrogenase [NAD(+)], cytoplasmic (Gpd1, Q5DTS5); 1-Acyl-sn-glycerol-3-phosphate acyltransferase epsilon (Agpat5, Q9D1E8); 1-acyl-sn-glycerol-3-phosphate acyltransferase epsilon (Agpat5, Q8CGN6); Phosphatidate cytidylyltransferase 2 (Cds2, Q99L43); Phosphatidate cytidylyltransferase 2 (Cds2, Q6NSU1); CDP-diacylglycerol--glycerol-3-phosphate 3-phosphatidyltransferase, mitochondrial (Pgs1, Q8BHF7); CDP-diacylglycerol--glycerol-3-phosphate 3-phosphatidyltransferase, mitochondrial (Pgs1, Q8R4R7); Phosphatidylglycerophosphatase and protein-tyrosine phosphatase 1 (Ptpmt1, Q66GT5); Phosphatidylglycerophosphatase and protein-tyrosine phosphatase 1 (Ptpmt1, Q9D622); Glycerol-3-phosphate acyltransferase; Cardiolipin synthase

Genes in the diagram:
Gpam, Crls1

Metabolites:
Coenzyme A; Cytidine monophosphate; Cytidine triphosphate; Dihydroxyacetone phosphate; Glycerol 3-phosphate; Hydrogen Ion; Isotetradecanoyl-CoA; LysoPA(i-14:0/0:0); NAD; NADH; Nonadecanoyl-CoA; PG(16:0/16:0); Phosphate; Pyrophosphate; Water